Model Exported from COBRA Toolbox (hongzhonglu/yeast_GEM_multi_omics_analysis): Pantothenate and coa biosynthesis
Organism: Saccharomyces cerevisiae S288C
9 reactions and 10 genes.

1. 2-dehydropantoate 2-reductase
   2-dehydropantoate + H+ + NADPH → (R)-pantoate + NADP(+)  (cytoplasm)
   Genes: PAN5 [YHR063C]

2. pantothenate synthase
   (R)-pantoate + ATP + beta-alanine → (R)-pantothenate + AMP + diphosphate + H+  (cytoplasm)
   Genes: PAN6 [YIL145C]

3. pantothenate kinase
   (R)-pantothenate + ATP → (R)-4'-phosphopantothenic acid + ADP + H+  (cytoplasm)
   Genes: CAB1 [YDR531W]

4. phosphopantothenate-cysteine ligase
   (R)-4'-phosphopantothenic acid + CTP + L-cysteine → CMP + diphosphate + H+ + N-[(R)-4-phosphonopantothenoyl]-L-cysteine  (cytoplasm)
   Genes: CAB2 [YIL083C]

5. phosphopantothenoylcysteine decarboxylase
   H+ + N-[(R)-4-phosphonopantothenoyl]-L-cysteine → CO2 + pantetheine 4'-phosphate  (cytoplasm)
   Genes: CAB3 [YKL088W] and SIS2 [YKR072C] and VHS3 [YOR054C]

6. pantetheine-phosphate adenylyltransferase
   ATP + H+ + pantetheine 4'-phosphate → 3'-dephospho-CoA + diphosphate  (cytoplasm)
   Genes: CAB4 [YGR277C]

7. dephospho-CoA kinase
   3'-dephospho-CoA + ATP → ADP + CoA + H+  (cytoplasm)
   Genes: CAB5 [YDR196C]

8. 3-methyl-2-oxobutanoate hydroxymethyltransferase
   3-methyl-2-oxobutanoate + 5,10-methylenetetrahydrofolate + H2O → 2-dehydropantoate + THF  (cytoplasm)
   Genes: ECM31 [YBR176W]

9. panthetheine-phosphate adenylyltransferase
   ATP + H+ + pantetheine 4'-phosphate → 3'-dephospho-CoA + diphosphate  (cytoplasm)

Genes: PAN5, ECM31, CAB4, CAB1, PAN6, CAB2, CAB3, SIS2, VHS3, CAB5